pyruvate fermentation to ethanol I in an organism or community that the file does not name
Subsystem of C_beijerinckii_13821 (DriesClose/Validation-PaRMMoSaHN), a genome-scale metabolic model of an organism or community that the file does not name. It holds 19 reactions and 14 genes.

reaction | equation | compartment | EC | gene rule | PMID
Acetyl-CoA:formate C-acetyltransferase | Pyruvate + CoA → Formate + Acetyl-CoA | cytosol | 2.3.1.54 | EGBHEG_18535 or EGBHEG_18545 or EGBHEG_26235 | -
Ethanol:NAD+ oxidoreductase | NAD + Ethanol ⇌ H+ + NADH + Acetaldehyde | cytosol | 1.1.1.1 | EGBHEG_21390 or EGBHEG_23635 | -
Glycerol:NAD+ oxidoreductase | NAD + Glycerol ⇌ H+ + NADH + D-Glyceraldehyde | cytosol | 1.1.1.1 | EGBHEG_13255 or EGBHEG_14870 or EGBHEG_21390 or EGBHEG_23635 | -
Retinol:NAD+ oxidoreductase | NAD + Retinol ⇌ H+ + NADH + Retinal | cytosol | 1.1.1.1 | EGBHEG_14345 or EGBHEG_21390 or EGBHEG_23635 | -
Propane-1,3-diol:NAD+ 1-oxidoreductase | H+ + NADH + Propanal ⇌ NAD + Optal | cytosol | 1.1.1.1 | EGBHEG_00960 or EGBHEG_02120 or EGBHEG_03285 or EGBHEG_09470 or EGBHEG_12345 or EGBHEG_21390 or EGBHEG_22150 or EGBHEG_23635 | -
Phenylethylalcohol:NAD+ oxidoreductase | NAD + 2-phenylethanol ⇌ H+ + NADH + alpha-Tolualdehyde | cytosol | 1.1.1.1 | EGBHEG_21390 or EGBHEG_23635 | -
4-Hydroxyphenylethanol:NAD+ oxidoreductase | NAD + Tyrosol ⇌ H+ + NADH + 4-Hydroxyphenylacetaldehyde | cytosol | 1.1.1.1 | EGBHEG_21390 or EGBHEG_23635 | -
rxn03282 | NAD + 5beta-Cholestane-3alpha,7alpha,26-triol ⇌ H+ + NADH + 3alpha,7alpha-Dihydroxy-5beta-cholestan-26-al | cytosol | 1.1.1.1 | EGBHEG_21390 or EGBHEG_23635 | -
3,4-Dihydroxyphenylethyleneglycol:NAD+ oxidoreductase | NAD + 3,4-Dihydroxyphenylethyleneglycol ⇌ H+ + NADH + 3,4-Dihydroxymandelaldehyde | cytosol | 1.1.1.1 | EGBHEG_21390 or EGBHEG_23635 | -
3-Methylbutanol:NAD(P) oxidoreductase | NAD + Isoamyl alcohol ⇌ H+ + NADH + 3-Methylbutanal | cytosol | 1.1.1.1 | EGBHEG_21390 or EGBHEG_23635 | -
1-hydroxymethylnaphthalene:NAD+ oxidoreductase | NAD + 1-Naphthalenemethanol ⇌ H+ + NADH + 1-Naphthaldehyde | cytosol | 1.1.1.1 | EGBHEG_21390 or EGBHEG_23635 | -
(2-naphthyl)methanol:NAD+ oxidoreductase | NAD + (2-Naphthyl)methanol ⇌ H+ + NADH + 2-Naphthaldehyde | cytosol | 1.1.1.1 | EGBHEG_21390 or EGBHEG_23635 | -
propanoyl-CoA:formate C-propanoyltransferase | CoA + 2-Oxobutyrate → Formate + Propionyl-CoA | cytosol | 2.3.1.54 | EGBHEG_18535 or EGBHEG_18545 or EGBHEG_26235 | -
Trichloroethanol:NAD+ oxidoreductase | H+ + NADH + Chloral hydrate → H2O + NAD + Trichloroethanol | cytosol | 1.1.1.1 | EGBHEG_21390 or EGBHEG_23635 | -
alcophosphamide:NAD+ oxidoreductase | H+ + NADH + Aldophosphamide ⇌ NAD + Alcophosphamide | cytosol | 1.1.1.1 | EGBHEG_21390 or EGBHEG_23635 | -
2-phenyl-1,3-propanediol monocarbamate:NAD+ oxidoreductase | NAD + 2-Phenyl-1,3-propanediol monocarbamate ⇌ H+ + NADH + 3-Carbamoyl-2-phenylpropionaldehyde | cytosol | 1.1.1.1 | EGBHEG_21390 or EGBHEG_23635 | -
4-hydroxy-5-phenyltetrahydro-1,3-oxazin-2-one:NAD+ oxidoreductase | NAD + 4-Hydroxy-5-phenyltetrahydro-1,3-oxazin-2-one ⇌ H+ + NADH + 5-Phenyl-1,3-oxazinane-2,4-dione | cytosol | 1.1.1.1 | EGBHEG_21390 or EGBHEG_23635 | -
trans-3-Chloro-2-propene-1-ol:NAD+ oxidoreductase | NAD + trans-3-Chloro-2-propene-1-ol ⇌ H+ + NADH + 3-Chloroallyl aldehyde | cytosol | 1.1.1.1 | EGBHEG_21390 or EGBHEG_23635 | -
cis-3-Chloro-2-propene-1-ol:NAD+ oxidoreductase | NAD + cis-3-Chloro-2-propene-1-ol ⇌ H+ + NADH + cis-3-Chloroallyl aldehyde | cytosol | 1.1.1.1 | EGBHEG_21390 or EGBHEG_23635 | -